# Arginine biosynthesis - Micromonospora sp. B006
KEGG pathway micb00220
Organism: Micromonospora sp. B006 (Prokaryotes > Bacteria > Actinomycetota > Micromonospora)
Projected from a reference pathway through KEGG orthologs, so not all of it need apply to this organism.
Class: Metabolism > Amino acid metabolism

Ornithine-ammonia cycle (module M00978, complete in this genome)
1) Ammonia => L-Glutamine. ATP + L-Glutamate + Ammonia <=> ADP + Orthophosphate + L-Glutamine (R00253, EC 6.3.1.2). Catalysed by glutamine synthetase: MicB006_3624, MicB006_3638, MicB006_1476, MicB006_5797.
2) L-Glutamine => Carbamoyl phosphate. 2 ATP + L-Glutamine + HCO3- + H2O <=> 2 ADP + Orthophosphate + L-Glutamate + Carbamoyl phosphate (R00575, EC 6.3.5.5). Catalysed by carbamoyl-phosphate synthase large subunit: MicB006_5401; carbamoyl-phosphate synthase small subunit: MicB006_5400.
3) Carbamoyl phosphate => L-Citrulline. Carbamoyl phosphate + L-Ornithine <=> Orthophosphate + L-Citrulline (R01398, EC 2.1.3.3). Catalysed by ornithine carbamoyltransferase: MicB006_5454.
4) L-Citrulline => N-(L-Arginino)succinate. ATP + L-Citrulline + L-Aspartate <=> AMP + Diphosphate + N-(L-Arginino)succinate (R01954, EC 6.3.4.5). Catalysed by argininosuccinate synthase: MicB006_5456, MicB006_3216.
5) N-(L-Arginino)succinate => L-Arginine. N-(L-Arginino)succinate <=> Fumarate + L-Arginine (R01086, EC 4.3.2.1). Catalysed by argininosuccinate lyase: MicB006_2863, MicB006_5457.
6) L-Arginine => CO2 + Ammonia. L-Arginine + 2 H2O <=> L-Ornithine + CO2 + 2 Ammonia (R13308, EC 3.5.3.27). Catalysed by arginine dihydrolase: MicB006_4216, MicB006_6243.

Ornithine biosynthesis, glutamate => ornithine (module M00028, complete in this genome)
1) L-Glutamate => N-Acetyl-L-glutamate. Acetyl-CoA + L-Glutamate <=> CoA + N-Acetyl-L-glutamate (R00259, EC 2.3.1.1). Catalysed by amino-acid N-acetyltransferase: MicB006_0932; glutamate N-acetyltransferase / amino-acid N-acetyltransferase: MicB006_5451; N-acetylglutamate synthase: MicB006_4338.
2) N-Acetyl-L-glutamate => N-Acetyl-L-glutamate 5-phosphate. ATP + N-Acetyl-L-glutamate <=> ADP + N-Acetyl-L-glutamate 5-phosphate (R02649, EC 2.7.2.8). Catalysed by acetylglutamate kinase: MicB006_5452.
3) N-Acetyl-L-glutamate 5-phosphate => N-Acetyl-L-glutamate 5-semialdehyde. N-Acetyl-L-glutamate 5-semialdehyde + Orthophosphate + NADP+ <=> N-Acetyl-L-glutamate 5-phosphate + NADPH + H+ (R03443, EC 1.2.1.38). Catalysed by N-acetyl-gamma-glutamyl-phosphate reductase: MicB006_5450.
4) N-Acetyl-L-glutamate 5-semialdehyde => N-Acetylornithine. N-Acetylornithine + 2-Oxoglutarate <=> N-Acetyl-L-glutamate 5-semialdehyde + L-Glutamate (R02283, EC 2.6.1.11). Catalysed by acetylornithine/N-succinyldiaminopimelate aminotransferase: MicB006_5453.
5) N-Acetylornithine <=> L-Ornithine. N-Acetylornithine + L-Glutamate <=> L-Ornithine + N-Acetyl-L-glutamate (R02282, EC 2.3.1.35). Catalysed by glutamate N-acetyltransferase / amino-acid N-acetyltransferase: MicB006_5451.

Further reactions
  L-Arginine => L-Ornithine + Urea. L-Arginine + H2O <=> L-Ornithine + Urea (R00551, EC 3.5.3.1). Catalysed by arginase: MicB006_2114, MicB006_4090.
  L-Glutamate <=> Ammonia. L-Glutamate + NAD+ + H2O <=> 2-Oxoglutarate + Ammonia + NADH + H+ (R00243, EC 1.4.1.2). Catalysed by glutamate dehydrogenase: MicB006_4088.
  L-Glutamate <=> Ammonia. L-Glutamate + NADP+ + H2O <=> 2-Oxoglutarate + Ammonia + NADPH + H+ (R00248, EC 1.4.1.4). Catalysed by glutamate dehydrogenase (NADP+): MicB006_5908.
  L-Arginine <=> L-Citrulline. L-Arginine + H2O <=> L-Citrulline + Ammonia (R00552, EC 3.5.3.6). Catalysed by arginine deiminase: MicB006_6230.
  L-Glutamine => Ammonia. L-Glutamine + H2O <=> L-Glutamate + Ammonia (R00256, EC 3.5.1.2, 6.3.5.5). Catalysed by carbamoyl-phosphate synthase large subunit: MicB006_5401; carbamoyl-phosphate synthase small subunit: MicB006_5400; phosphoribosylformylglycinamidine synthase subunit PurQ / glutaminase: MicB006_0205.
  Urea => Ammonia + HCO3-. Urea + 2 H2O <=> HCO3- + 2 Ammonia (R13420, EC 3.5.1.5). Catalysed by urease subunit alpha: MicB006_3526, MicB006_3026; urease subunit beta: MicB006_3527, MicB006_3027; urease subunit gamma: MicB006_3528, MicB006_3028.

Modules complete in this genome
  Ornithine biosynthesis, glutamate => ornithine (M00028)
  Arginine biosynthesis, ornithine => arginine (M00844)
  Ornithine-ammonia cycle (M00978)
